# Microbial metabolism in diverse environments - Deefgea piscis (part 1 of 2)
KEGG pathway dee01120
Organism: Deefgea piscis (Prokaryotes > Bacteria > Betaproteobacteria > Deefgea)
The steps and any description are KEGG's general ones. This genome's genes are matched to them by orthology.
Class: Pathway map

## Pentose phosphate pathway (Pentose phosphate cycle) (module M00004, complete in this genome)
1) beta-D-Glucose 6-phosphate <=> D-Glucono-1,5-lactone 6-phosphate. beta-D-Glucose 6-phosphate + NADP+ <=> D-Glucono-1,5-lactone 6-phosphate + NADPH + H+ (R02736, EC 1.1.1.363, 1.1.1.49). Catalysed by glucose-6-phosphate 1-dehydrogenase: zwf (HQN60_02680). Alternatively: beta-D-Glucose 6-phosphate + NAD+ <=> D-Glucono-1,5-lactone 6-phosphate + NADH + H+ (R10907, EC 1.1.1.363). Catalysed by glucose-6-phosphate 1-dehydrogenase: zwf.
2) D-Glucono-1,5-lactone 6-phosphate <=> 6-Phospho-D-gluconate. D-Glucono-1,5-lactone 6-phosphate + H2O <=> 6-Phospho-D-gluconate (R02035, EC 3.1.1.31). Catalysed by 6-phosphogluconolactonase: pgl (HQN60_02685).
3) 6-Phospho-D-gluconate <=> D-Ribulose 5-phosphate. 6-Phospho-D-gluconate + NADP+ <=> D-Ribulose 5-phosphate + CO2 + NADPH + H+ (R01528, EC 1.1.1.44). Catalysed by 6-phosphogluconate dehydrogenase: gnd (HQN60_05115). Alternatively: 6-Phospho-D-gluconate + NAD+ <=> D-Ribulose 5-phosphate + CO2 + NADH + H+ (R10221, EC 1.1.1.343). Catalysed by 6-phosphogluconate dehydrogenase: gnd.
4) D-Ribulose 5-phosphate <=> D-Xylulose 5-phosphate (R01529, EC 5.1.3.1). Catalysed by ribulose-phosphate 3-epimerase: rpe (HQN60_13300).
5) From the product of step 3: D-Ribulose 5-phosphate <=> D-Ribose 5-phosphate. D-Ribose 5-phosphate <=> D-Ribulose 5-phosphate (R01056, EC 5.3.1.6). Catalysed by ribose 5-phosphate isomerase A: rpiA (HQN60_04115).
6) D-Ribose 5-phosphate + D-Xylulose 5-phosphate <=> Sedoheptulose 7-phosphate + D-Glyceraldehyde 3-phosphate. Sedoheptulose 7-phosphate + D-Glyceraldehyde 3-phosphate <=> D-Ribose 5-phosphate + D-Xylulose 5-phosphate (R01641, EC 2.2.1.1). Catalysed by transketolase: tkt (HQN60_10815).
7) Sedoheptulose 7-phosphate + D-Glyceraldehyde 3-phosphate <=> D-Erythrose 4-phosphate + D-Fructose 6-phosphate (R08575, EC 2.2.1.2). Catalysed by transaldolase: tal (HQN60_08000).
8) D-Erythrose 4-phosphate + D-Xylulose 5-phosphate <=> D-Fructose 6-phosphate + D-Glyceraldehyde 3-phosphate. D-Fructose 6-phosphate + D-Glyceraldehyde 3-phosphate <=> D-Erythrose 4-phosphate + D-Xylulose 5-phosphate (R01067, EC 2.2.1.1). Catalysed by transketolase: tkt.
9) D-Fructose 6-phosphate <=> alpha-D-Glucose 6-phosphate. alpha-D-Glucose 6-phosphate <=> D-Fructose 6-phosphate (R13199, EC 5.3.1.9). Catalysed by glucose-6-phosphate isomerase: pgi (HQN60_02695).
10) alpha-D-Glucose 6-phosphate <=> beta-D-Glucose 6-phosphate (R02739, EC 5.1.3.15, 5.3.1.9). Catalysed by glucose-6-phosphate 1-epimerase: HQN60_00965; glucose-6-phosphate isomerase: pgi.

## Entner-Doudoroff pathway, glucose-6P => glyceraldehyde-3P + pyruvate (module M00008, complete in this genome)
1) beta-D-Glucose 6-phosphate <=> D-Glucono-1,5-lactone 6-phosphate. Reaction R02736 (zwf), as in step 1 of module M00004.
2) D-Glucono-1,5-lactone 6-phosphate <=> 6-Phospho-D-gluconate. Reaction R02035 (pgl), as in step 2 of module M00004.
3) 6-Phospho-D-gluconate <=> 2-Dehydro-3-deoxy-6-phospho-D-gluconate. 6-Phospho-D-gluconate <=> 2-Dehydro-3-deoxy-6-phospho-D-gluconate + H2O (R02036, EC 4.2.1.12). Catalysed by phosphogluconate dehydratase: HQN60_02675.
4) 2-Dehydro-3-deoxy-6-phospho-D-gluconate <=> D-Glyceraldehyde 3-phosphate + Pyruvate (R05605, EC 4.1.2.14). Catalysed by 2-dehydro-3-deoxyphosphogluconate aldolase / (4S)-4-hydroxy-2-oxoglutarate aldolase: eda (HQN60_02670).

## Dissimilatory nitrate reduction, nitrate => ammonia (module M00530, complete in this genome)
1) Nitrate => Nitrite. Nitrite + Acceptor + H2O <=> Nitrate + Reduced acceptor (R00798, EC 1.7.99.-). Catalysed by nitrate reductase / nitrite oxidoreductase, alpha subunit: HQN60_10510; nitrate reductase / nitrite oxidoreductase, beta subunit: narH (HQN60_10515); nitrate reductase gamma subunit: narI (HQN60_10525); nitrate reductase (cytochrome): napA (HQN60_04750); nitrate reductase (cytochrome), electron transfer subunit: HQN60_04765. Alternatively: Nitrate + Hydroquinone <=> Nitrite + Quinone + H2O (R09497, EC 1.7.5.1). Catalysed by nitrate reductase / nitrite oxidoreductase, alpha subunit: HQN60_10510; nitrate reductase / nitrite oxidoreductase, beta subunit: narH; nitrate reductase gamma subunit: narI. Alternatively: 2 Ferrocytochrome + Nitrate <=> 2 Ferricytochrome + Nitrite + H2O (R03071, EC 1.9.6.1). Catalysed by nitrate reductase (cytochrome): napA.
2) Nitrite <=> Ammonia. Ammonia + 3 NAD+ + 2 H2O <=> Nitrite + 3 NADH + 3 H+ (R00787, EC 1.7.1.15). Catalysed by nitrite reductase (NADH) large subunit: nirB (HQN60_15450); nitrite reductase (NADH) small subunit: nirD (HQN60_15445).

## Phosphate acetyltransferase-acetate kinase pathway, acetyl-CoA => acetate (module M00579, complete in this genome)
1) Acetyl-CoA <=> Acetyl phosphate. Acetyl-CoA + Orthophosphate <=> CoA + Acetyl phosphate (R00230, EC 2.3.1.8). Catalysed by phosphate acetyltransferase: HQN60_03040; phosphate acetyltransferase: pta (HQN60_06225).
2) Acetyl phosphate <=> Acetate. ATP + Acetate <=> ADP + Acetyl phosphate (R00315, EC 2.7.2.1). Catalysed by acetate kinase: HQN60_03035, HQN60_05835.

## CAM (Crassulacean acid metabolism), dark (module M00168, complete in this genome)
1) Phosphoenolpyruvate + CO2 <=> Oxaloacetate. Orthophosphate + Oxaloacetate <=> H2O + Phosphoenolpyruvate + CO2 (R00345, EC 4.1.1.31). Catalysed by phosphoenolpyruvate carboxylase: ppc (HQN60_10655).
2) Oxaloacetate <=> (S)-Malate. (S)-Malate + NAD+ <=> Oxaloacetate + NADH + H+ (R00342, EC 1.1.1.37). Catalysed by malate dehydrogenase: HQN60_13115.

## Reductive pentose phosphate cycle (Calvin cycle) (module M00165, partly present)
1) CO2 + D-Ribulose 1,5-bisphosphate <=> 3-Phospho-D-glycerate. Reaction R00024. No gene is listed for this step.
2) 3-Phospho-D-glycerate <=> 3-Phospho-D-glyceroyl phosphate. ATP + 3-Phospho-D-glycerate <=> ADP + 3-Phospho-D-glyceroyl phosphate (R01512, EC 2.7.2.3). Catalysed by phosphoglycerate kinase: HQN60_11045.
3) 3-Phospho-D-glyceroyl phosphate <=> D-Glyceraldehyde 3-phosphate. D-Glyceraldehyde 3-phosphate + Orthophosphate + NAD+ <=> 3-Phospho-D-glyceroyl phosphate + NADH + H+ (R01061, EC 1.2.1.12). Catalysed by glyceraldehyde 3-phosphate dehydrogenase (phosphorylating): gap (HQN60_02665).
4) D-Glyceraldehyde 3-phosphate <=> Glycerone phosphate (R01015, EC 5.3.1.1). Catalysed by triosephosphate isomerase (TIM): tpiA (HQN60_11400), HQN60_11925.
5) D-Glyceraldehyde 3-phosphate + Glycerone phosphate <=> D-Fructose 1,6-bisphosphate. D-Fructose 1,6-bisphosphate <=> Glycerone phosphate + D-Glyceraldehyde 3-phosphate (R01068, EC 4.1.2.13). Catalysed by fructose-bisphosphate aldolase, class II: HQN60_10875.
6) D-Fructose 1,6-bisphosphate <=> D-Fructose 6-phosphate. D-Fructose 1,6-bisphosphate + H2O <=> D-Fructose 6-phosphate + Orthophosphate (R00762, EC 3.1.3.11). Catalysed by fructose-1,6-bisphosphatase I: HQN60_11920.
7) D-Fructose 6-phosphate + D-Glyceraldehyde 3-phosphate <=> D-Erythrose 4-phosphate + D-Xylulose 5-phosphate. Reaction R01067 (tkt), as in step 8 of module M00004.
8) D-Erythrose 4-phosphate + Glycerone phosphate <=> Sedoheptulose 1,7-bisphosphate. Sedoheptulose 1,7-bisphosphate <=> Glycerone phosphate + D-Erythrose 4-phosphate (R01829, EC 4.1.2.13). Catalysed by fructose-bisphosphate aldolase, class II: HQN60_10875.
9) From the product of step 7: D-Erythrose 4-phosphate + D-Fructose 6-phosphate <=> Sedoheptulose 7-phosphate + D-Glyceraldehyde 3-phosphate. Reaction R08575 (tal), as in step 7 of module M00004.
10) From the product of step 8: Sedoheptulose 1,7-bisphosphate <=> Sedoheptulose 7-phosphate. Reaction R01845. No gene is listed for this step.
11) Sedoheptulose 7-phosphate + D-Glyceraldehyde 3-phosphate <=> D-Ribose 5-phosphate + D-Xylulose 5-phosphate. Reaction R01641 (tkt), as in step 6 of module M00004.
12) D-Ribose 5-phosphate <=> D-Ribulose 5-phosphate. Reaction R01056 (rpiA), as in step 5 of module M00004.
13) From the product of step 11: D-Xylulose 5-phosphate <=> D-Ribulose 5-phosphate. Reaction R01529 (rpe), as in step 4 of module M00004.
14) D-Ribulose 5-phosphate <=> D-Ribulose 1,5-bisphosphate. Reaction R01523. No gene is listed for this step.

## Reductive citrate cycle (Arnon-Buchanan cycle) (module M00173, partly present)
1) Acetyl-CoA <=> Pyruvate. Reaction R01196 or R10866. No gene is listed for this step.
2) Pyruvate <=> Phosphoenolpyruvate. ATP + Pyruvate + H2O <=> AMP + Phosphoenolpyruvate + Orthophosphate (R00199, EC 2.7.9.2). Catalysed by pyruvate, water dikinase: ppsA (HQN60_11860).
3) Phosphoenolpyruvate <=> Oxaloacetate. Reaction R00345 (ppc), as in step 1 of module M00168.
4) Oxaloacetate <=> (S)-Malate. Reaction R00342 (HQN60_13115), as in step 2 of module M00168.
5) (S)-Malate <=> Fumarate. (S)-Malate <=> Fumarate + H2O (R01082, EC 4.2.1.2). Catalysed by fumarate hydratase, class I: HQN60_12725; fumarate hydratase, class II: fumC (HQN60_10385).
6) Fumarate <=> Succinate. Quinone + Succinate <=> Hydroquinone + Fumarate (R02164, EC 1.3.5.1). Catalysed by succinate dehydrogenase flavoprotein subunit: sdhA (HQN60_13135); succinate dehydrogenase iron-sulfur subunit: HQN60_13140; succinate dehydrogenase cytochrome b subunit: sdhC (HQN60_13125); succinate dehydrogenase membrane anchor subunit: sdhD (HQN60_13130).
7) Succinate <=> Succinyl-CoA. ATP + Succinate + CoA <=> ADP + Orthophosphate + Succinyl-CoA (R00405, EC 6.2.1.5). Catalysed by succinyl-CoA synthetase alpha subunit: sucD (HQN60_13175); succinyl-CoA synthetase beta subunit: sucC (HQN60_13170).
8) Succinyl-CoA <=> 2-Oxoglutarate. Reaction R01197. No gene is listed for this step.
9) 2-Oxoglutarate <=> Isocitrate. Isocitrate + NADP+ <=> 2-Oxoglutarate + CO2 + NADPH + H+ (R00267, EC 1.1.1.42). Catalysed by isocitrate dehydrogenase: icd (HQN60_07835).
10) Isocitrate <=> cis-Aconitate. Isocitrate <=> cis-Aconitate + H2O (R01900, EC 4.2.1.3). Catalysed by aconitate hydratase 2 / 2-methylisocitrate dehydratase: acnB (HQN60_13505).
11) cis-Aconitate <=> Citrate. Citrate <=> cis-Aconitate + H2O (R01325, EC 4.2.1.3). Catalysed by aconitate hydratase 2 / 2-methylisocitrate dehydratase: acnB.
12) Citrate <=> (3S)-Citryl-CoA. Reaction R01322. No gene is listed for this step.
13) (3S)-Citryl-CoA <=> Oxaloacetate + Acetyl-CoA. Reaction R00354. No gene is listed for this step.

## Formaldehyde assimilation, serine pathway (module M00346, partly present)
1) Glycine <=> L-Serine. 5,10-Methylenetetrahydrofolate + Glycine + H2O <=> Tetrahydrofolate + L-Serine (R00945, EC 2.1.2.1). Catalysed by glycine hydroxymethyltransferase: HQN60_13355.
2) L-Serine <=> Hydroxypyruvate. L-Serine + Glyoxylate <=> Hydroxypyruvate + Glycine (R00588, EC 2.6.1.45). Catalysed by alanine-glyoxylate transaminase / serine-glyoxylate transaminase / serine-pyruvate transaminase: HQN60_06100.
3) Hydroxypyruvate <=> D-Glycerate. D-Glycerate + NAD+ <=> Hydroxypyruvate + NADH + H+ (R01388, EC 1.1.1.29). Catalysed by glycerate dehydrogenase: HQN60_00645.
4) D-Glycerate <=> 2-Phospho-D-glycerate. D-Glycerate + ATP <=> 2-Phospho-D-glycerate + ADP (R08572, EC 2.7.1.165). Catalysed by glycerate 2-kinase: HQN60_03055.
5) 2-Phospho-D-glycerate <=> Phosphoenolpyruvate. 2-Phospho-D-glycerate <=> Phosphoenolpyruvate + H2O (R00658, EC 4.2.1.11). Catalysed by enolase 1/2/3: eno (HQN60_13780).
6) Phosphoenolpyruvate <=> Oxaloacetate. Reaction R00345 (ppc), as in step 1 of module M00168.
7) Oxaloacetate <=> (S)-Malate. Reaction R00342 (HQN60_13115), as in step 2 of module M00168.
8) (S)-Malate <=> L-Malyl-CoA. Reaction R01256. No gene is listed for this step.
9) L-Malyl-CoA <=> Glyoxylate. Reaction R00473. No gene is listed for this step.
10) Glyoxylate <=> Glycine. Reaction R00588 (HQN60_06100), as in step 2 of module M00346.

## Galacturonate degradation, bacteria, galacturonate => pyruvate + glyceraldehyde-3P (module M00631, partly present)
1) D-Galacturonate <=> D-Tagaturonate (R01983, EC 5.3.1.12). Catalysed by glucuronate isomerase: uxaC (HQN60_15095).
2) D-Tagaturonate <=> D-Altronate. Reaction R02555. No gene is listed for this step.
3) D-Altronate <=> 2-Dehydro-3-deoxy-D-gluconate. Reaction R01540. No gene is listed for this step.
4) 2-Dehydro-3-deoxy-D-gluconate <=> 2-Dehydro-3-deoxy-6-phospho-D-gluconate. ATP + 2-Dehydro-3-deoxy-D-gluconate <=> ADP + 2-Dehydro-3-deoxy-6-phospho-D-gluconate (R01541, EC 2.7.1.45). Catalysed by 2-dehydro-3-deoxygluconokinase: HQN60_15070.
5) 2-Dehydro-3-deoxy-6-phospho-D-gluconate <=> Pyruvate + D-Glyceraldehyde 3-phosphate. Reaction R05605 (eda), as in step 4 of module M00008.

## Further reactions
* Acetyl-CoA <=> Malonyl-CoA. ATP + Acetyl-CoA + HCO3- <=> ADP + Orthophosphate + Malonyl-CoA (R00742, EC 6.4.1.2). Catalysed by acetyl-CoA carboxylase, biotin carboxylase subunit: accC (HQN60_09620); acetyl-CoA carboxylase carboxyl transferase subunit alpha: HQN60_15380; acetyl-CoA carboxylase carboxyl transferase subunit beta: HQN60_12235; acetyl-CoA carboxylase biotin carboxyl carrier protein: HQN60_09625.
* (S)-3-Hydroxybutanoyl-CoA <=> Acetoacetyl-CoA. (S)-3-Hydroxybutanoyl-CoA + NAD+ <=> Acetoacetyl-CoA + NADH + H+ (R01975, EC 1.1.1.35). Catalysed by 3-hydroxyacyl-CoA dehydrogenase: HQN60_14135.
* Acetoacetyl-CoA <=> Acetyl-CoA. 2 Acetyl-CoA <=> CoA + Acetoacetyl-CoA (R00238, EC 2.3.1.16, 2.3.1.9). Catalysed by acetyl-CoA C-acetyltransferase: HQN60_14705; acetyl-CoA acyltransferase: HQN60_14130.
* Acetaldehyde <=> Acetyl-CoA. Acetaldehyde + CoA + NAD+ <=> Acetyl-CoA + NADH + H+ (R00228, EC 1.2.1.10). Catalysed by acetaldehyde dehydrogenase / alcohol dehydrogenase: adhE (HQN60_13585).
* Acetoacetyl-CoA <=> (R)-3-Hydroxybutanoyl-CoA. (R)-3-Hydroxybutanoyl-CoA + NADP+ <=> Acetoacetyl-CoA + NADPH + H+ (R01977, EC 1.1.1.36). Catalysed by acetoacetyl-CoA reductase: phbB (HQN60_13795).
* (R)-3-Hydroxybutanoyl-CoA <=> Crotonoyl-CoA. (R)-3-Hydroxybutanoyl-CoA <=> Crotonoyl-CoA + H2O (R03027, EC 4.2.1.55). Catalysed by 3-hydroxybutyryl-CoA dehydratase: HQN60_00970.
* Oxaloacetate + Acetyl-CoA <=> Citrate. Citrate + CoA <=> Acetyl-CoA + H2O + Oxaloacetate (R00351, EC 2.3.3.1). Catalysed by citrate synthase: gltA (HQN60_13150).
* Isocitrate <=> Oxalosuccinate. Isocitrate + NADP+ <=> Oxalosuccinate + NADPH + H+ (R01899, EC 1.1.1.42). Catalysed by isocitrate dehydrogenase: icd.
* Oxalosuccinate <=> 2-Oxoglutarate. Oxalosuccinate <=> 2-Oxoglutarate + CO2 (R00268, EC 1.1.1.42). Catalysed by isocitrate dehydrogenase: icd.
* 2-Oxoglutarate <=> L-Glutamate. L-Glutamate + NADP+ + H2O <=> 2-Oxoglutarate + Ammonia + NADPH + H+ (R00248, EC 1.4.1.13). Catalysed by glutamate synthase (NADPH) large chain: gltB (HQN60_04140), gltB (HQN60_04155); glutamate synthase (NADPH) small chain: HQN60_04135, HQN60_04150.
* 5-Oxopentanoate <=> Glutarate. 5-Oxopentanoate + NAD+ + H2O <=> Glutarate + NADH + H+ (R02401, EC 1.2.1.20). Catalysed by succinate-semialdehyde dehydrogenase / glutarate-semialdehyde dehydrogenase: HQN60_08700.
* 3-Oxoadipyl-CoA <=> Succinyl-CoA. Succinyl-CoA + Acetyl-CoA <=> CoA + 3-Oxoadipyl-CoA (R00829, EC 2.3.1.16). Catalysed by acetyl-CoA acyltransferase: HQN60_14130.
* Acetate <=> Acetyl-CoA. ATP + Acetate + CoA <=> AMP + Diphosphate + Acetyl-CoA (R00235, EC 6.2.1.1). Catalysed by acetyl-CoA synthetase: acs (HQN60_02900).
* 10-Formyltetrahydrofolate <=> 5,10-Methenyltetrahydrofolate. 5,10-Methenyltetrahydrofolate + H2O <=> 10-Formyltetrahydrofolate + H+ (R01655, EC 3.5.4.9). Catalysed by methylenetetrahydrofolate dehydrogenase (NADP+) / methenyltetrahydrofolate cyclohydrolase: folD (HQN60_03725).
* 5,10-Methenyltetrahydrofolate <=> 5,10-Methylenetetrahydrofolate. 5,10-Methylenetetrahydrofolate + NADP+ <=> 5,10-Methenyltetrahydrofolate + NADPH (R01220, EC 1.5.1.5). Catalysed by methylenetetrahydrofolate dehydrogenase (NADP+) / methenyltetrahydrofolate cyclohydrolase: folD.
* 5,10-Methylenetetrahydrofolate <=> 5-Methyltetrahydrofolate. 5-Methyltetrahydrofolate + NAD+ <=> 5,10-Methylenetetrahydrofolate + NADH + H+ (R07168, EC 1.5.1.54). Catalysed by methylenetetrahydrofolate reductase (NADH): metF (HQN60_08490).
* (2R)-3-Sulfolactate <=> 3-Sulfopyruvate. (2R)-3-Sulfolactate + NAD+ <=> 3-Sulfopyruvate + NADH + H+ (R07136, EC 1.1.1.37). Catalysed by malate dehydrogenase: HQN60_13115.
* L-Aspartate <=> 4-Phospho-L-aspartate. ATP + L-Aspartate <=> ADP + 4-Phospho-L-aspartate (R00480, EC 2.7.2.4). Catalysed by aspartate kinase: HQN60_09355.
* 4-Phospho-L-aspartate <=> L-Aspartate 4-semialdehyde. L-Aspartate 4-semialdehyde + Orthophosphate + NADP+ <=> 4-Phospho-L-aspartate + NADPH + H+ (R02291, EC 1.2.1.11). Catalysed by aspartate-semialdehyde dehydrogenase: asd (HQN60_01570), HQN60_09475.
* Ascorbate <=> L-Ascorbate 6-phosphate. Protein N(pi)-phospho-L-histidine + Ascorbate <=> Protein histidine + L-Ascorbate 6-phosphate (R07671, EC 2.7.1.194). Catalysed by ascorbate PTS system EIIA or EIIAB component: HQN60_03025; ascorbate PTS system EIIB component: HQN60_03020.
* (S)-Malate <=> Pyruvate + CO2. (S)-Malate + NADP+ <=> Pyruvate + CO2 + NADPH + H+ (R00216, EC 1.1.1.40). Catalysed by malate dehydrogenase (oxaloacetate-decarboxylating)(NADP+): HQN60_10960.
* Sulfate <=> Adenylyl sulfate. ATP + Sulfate <=> Diphosphate + Adenylyl sulfate (R00529, EC 2.7.7.4). Catalysed by sulfate adenylyltransferase subunit 1: cysN (HQN60_07455); sulfate adenylyltransferase subunit 2: cysD (HQN60_07450).
* 3'-Phosphoadenylyl sulfate <=> Sulfite. Thioredoxin + 3'-Phosphoadenylyl sulfate <=> Thioredoxin disulfide + Sulfite + Adenosine 3',5'-bisphosphate (R02021, EC 1.8.4.8). Catalysed by phosphoadenosine phosphosulfate reductase: HQN60_09500.
* Sulfite <=> Hydrogen sulfide. Hydrogen sulfide + 3 NADP+ + 3 H2O <=> Sulfite + 3 NADPH + 3 H+ (R00858, EC 1.8.1.2). Catalysed by sulfite reductase (NADPH) hemoprotein beta-component: HQN60_02090.
* (Z)-But-2-ene-1,2,3-tricarboxylate <=> (2S,3R)-3-Hydroxybutane-1,2,3-tricarboxylate. (2S,3R)-3-Hydroxybutane-1,2,3-tricarboxylate <=> (Z)-But-2-ene-1,2,3-tricarboxylate + H2O (R04425, EC 4.2.1.99). Catalysed by aconitate hydratase 2 / 2-methylisocitrate dehydratase: acnB.
* Acetaldehyde <=> Acetate. Acetaldehyde + NADP+ + H2O <=> Acetate + NADPH + H+ (R00711, EC 1.2.1.-). Catalysed by aldehyde dehydrogenase: HQN60_08690.
* Glycolate <=> Glyoxylate. Glycolate + NAD+ <=> Glyoxylate + NADH + H+ (R00717, EC 1.1.1.29). Catalysed by glycerate dehydrogenase: HQN60_00645.
* (S)-Malate <=> Glyoxylate. (S)-Malate + CoA <=> Acetyl-CoA + H2O + Glyoxylate (R00472, EC 2.3.3.9). Catalysed by malate synthase: HQN60_03535.
* Pyruvate <=> Phosphoenolpyruvate. ATP + Pyruvate <=> ADP + Phosphoenolpyruvate (R00200, EC 2.7.1.40). Catalysed by pyruvate kinase: pyk (HQN60_02185), pyk (HQN60_11010).
* Phosphonoacetaldehyde <=> Acetaldehyde. Phosphonoacetaldehyde + H2O <=> Acetaldehyde + Orthophosphate (R00747, EC 3.11.1.1). Catalysed by phosphonoacetaldehyde hydrolase: HQN60_08745.
* Pyruvate <=> Acetyl-CoA. Pyruvate + CoA + NAD+ <=> Acetyl-CoA + CO2 + NADH + H+ (R00209, EC 1.2.1.104). Catalysed by pyruvate dehydrogenase E1 component: aceE (HQN60_02700); dihydrolipoyl dehydrogenase: lpdA (HQN60_02710), lpdA (HQN60_13165); pyruvate dehydrogenase E2 component (dihydrolipoyllysine-residue acetyltransferase): aceF (HQN60_02705).
* Pyruvate <=> Acetyl-CoA. Acetyl-CoA + Formate <=> CoA + Pyruvate (R00212, EC 2.3.1.54). Catalysed by formate C-acetyltransferase: pflB (HQN60_00725).
* Pyruvate + Succinate semialdehyde <=> 2,4-Dihydroxyhept-2-enedioate. Succinate semialdehyde + Pyruvate <=> 2,4-Dihydroxyhept-2-enedioate (R01647, EC 4.1.2.52). Catalysed by 4-hydroxy-2-oxoheptanedioate aldolase: HQN60_07525.
* Succinate semialdehyde <=> Succinate. Succinate semialdehyde + NAD+ + H2O <=> Succinate + NADH + H+ (R00713, EC 1.2.1.16). Catalysed by succinate-semialdehyde dehydrogenase / glutarate-semialdehyde dehydrogenase: HQN60_08700.
* Succinate semialdehyde <=> Succinate. Succinate semialdehyde + NADP+ + H2O <=> Succinate + NADPH + H+ (R00714, EC 1.2.1.16, 1.2.1.79). Catalysed by succinate-semialdehyde dehydrogenase / glutarate-semialdehyde dehydrogenase: HQN60_08700.
